filtered-Reactions.tbl (DriesClose/Validation-PaRMMoSaHN): L-phenylalanine biosynthesis II
Organism: an organism or community that the file does not name
5 reactions and 3 genes.

- H+ + Pretyrosine -> H2O + CO2 + L-Phenylalanine in the cytosol. L-arogenate hydro-lyase (decarboxylating; L-phenylalanine-forming) (EC 4.2.1.51), encoded by MAHDIM_09910.
- Chorismate -> Prephenate in the cytosol. Chorismate pyruvatemutase (EC 5.4.99.5), encoded by MAHDIM_09910.
- H+ + Prephenate -> H2O + CO2 + Phenylpyruvate in the cytosol. prephenate hydro-lyase (decarboxylating; phenylpyruvate-forming) (EC 4.2.1.51), encoded by MAHDIM_09910.
- Oxaloacetate + Pretyrosine <-> L-Aspartate + Prephenate in the cytosol. L-arogenate:2-oxoglutarate aminotransferase (EC 2.6.1.78), encoded by MAHDIM_00625 or MAHDIM_10410.
- 2-Oxoglutarate + Pretyrosine <-> L-Glutamate + Prephenate in the cytosol. L-arogenate:2-oxoglutarate aminotransferase (EC 2.6.1.79), encoded by MAHDIM_00625 or MAHDIM_10410.